A KEGG organism pathway
Organism: Duffyella gerundensis (Prokaryotes > Bacteria > Enterobacteria > Duffyella) (part 1 of 3)
Genes are placed on KEGG's reference pathway by orthology. The organism may not use every step.

[Reaction sequence 1]
(1) L-Glutamate <=> L-Glutamyl-tRNA(Glu). tRNA(Glu) + L-Glutamate + ATP <=> L-Glutamyl-tRNA(Glu) + Diphosphate + AMP (R05578, EC 6.1.1.17). Catalysed by glutamyl-tRNA synthetase: gltX (EM595_2596).
(2) L-Glutamyl-tRNA(Glu) <=> (S)-4-Amino-5-oxopentanoate. L-Glutamyl-tRNA(Glu) + NADPH + H+ <=> (S)-4-Amino-5-oxopentanoate + tRNA(Glu) + NADP+ (R04109, EC 1.2.1.70). Catalysed by glutamyl-tRNA reductase: hemA (EM595_1605).
(3) (S)-4-Amino-5-oxopentanoate <=> 5-Aminolevulinate. 5-Aminolevulinate <=> (S)-4-Amino-5-oxopentanoate (R02272, EC 5.4.3.8). Catalysed by glutamate-1-semialdehyde 2,1-aminomutase: hemL (EM595_0792).
(4) 5-Aminolevulinate <=> Porphobilinogen. 2 5-Aminolevulinate <=> Porphobilinogen + 2 H2O (R00036, EC 4.2.1.24). Catalysed by porphobilinogen synthase: hemB (EM595_0238).
(5) Porphobilinogen <=> Hydroxymethylbilane. 4 Porphobilinogen + H2O <=> Hydroxymethylbilane + 4 Ammonia (R00084, EC 2.5.1.61). Catalysed by hydroxymethylbilane synthase: hemC (EM595_3321).
(6) Hydroxymethylbilane <=> Uroporphyrinogen III. Hydroxymethylbilane <=> Uroporphyrinogen III + H2O (R03165, EC 4.2.1.75). Catalysed by uroporphyrinogen-III synthase: hemD (EM595_3322).
(7) Uroporphyrinogen III <=> Coproporphyrinogen III. Uroporphyrinogen III <=> Coproporphyrinogen III + 4 CO2 (R03197, EC 4.1.1.37). Catalysed by uroporphyrinogen decarboxylase: hemE (EM595_3242).
(8) Coproporphyrinogen III <=> Protoporphyrinogen IX. Coproporphyrinogen III + Oxygen <=> Protoporphyrinogen IX + 2 CO2 + 2 H2O (R03220, EC 1.3.3.3). Catalysed by coproporphyrinogen III oxidase: hemF (EM595_2621). Alternatively: Coproporphyrinogen III + 2 S-Adenosyl-L-methionine <=> Protoporphyrinogen IX + 2 CO2 + 2 L-Methionine + 2 5'-Deoxyadenosine (R06895, EC 1.3.98.3). Catalysed by oxygen-independent coproporphyrinogen III oxidase: hemN (EM595_0028), EM595_p0049.
(9) Protoporphyrinogen IX <=> Protoporphyrin. Protoporphyrinogen IX + 3 Quinone <=> Protoporphyrin + 3 Hydroquinone (R09489, EC 1.3.5.3). Catalysed by menaquinone-dependent protoporphyrinogen oxidase: hemG (EM595_3279).
(10) Protoporphyrin <=> Heme. Protoporphyrin + Fe2+ <=> Heme + 2 H+ (R00310, EC 4.98.1.1). Catalysed by protoporphyrin/coproporphyrin ferrochelatase: hemH (EM595_1016).

[Reaction sequence 2]
(1) Pyruvate <=> (S)-2-Acetolactate. (S)-2-Acetolactate + CO2 <=> 2 Pyruvate (R00226, EC 2.2.1.6). Catalysed by acetolactate synthase I/II/III large subunit: ilvG (EM595_0139), ilvI (EM595_0712), budB (EM595_p0081); acetolactate synthase I/III small subunit: ilvH (EM595_0713); acetolactate synthase II small subunit: ilvM (EM595_0140).
(2) (S)-2-Acetolactate <=> 3-Hydroxy-3-methyl-2-oxobutanoic acid (R05071, EC 1.1.1.86). Catalysed by ketol-acid reductoisomerase: ilvC (EM595_0145).
(3) 3-Hydroxy-3-methyl-2-oxobutanoic acid <=> (R)-2,3-Dihydroxy-3-methylbutanoate. (R)-2,3-Dihydroxy-3-methylbutanoate + NADP+ <=> 3-Hydroxy-3-methyl-2-oxobutanoic acid + NADPH + H+ (R04440, EC 1.1.1.86). Catalysed by ketol-acid reductoisomerase: ilvC.
- Alternative to steps 2-3: (S)-2-Acetolactate => (R)-2,3-Dihydroxy-3-methylbutanoate. (R)-2,3-Dihydroxy-3-methylbutanoate + NADP+ <=> (S)-2-Acetolactate + NADPH + H+ (R04439, EC 1.1.1.86). Catalysed by ketol-acid reductoisomerase: ilvC.
(4) (R)-2,3-Dihydroxy-3-methylbutanoate <=> 3-Methyl-2-oxobutanoic acid. (R)-2,3-Dihydroxy-3-methylbutanoate <=> 3-Methyl-2-oxobutanoic acid + H2O (R04441, EC 4.2.1.9). Catalysed by dihydroxy-acid dehydratase: ilvD (EM595_0142).
(5) 3-Methyl-2-oxobutanoic acid <=> L-Valine. L-Valine + 2-Oxoglutarate <=> 3-Methyl-2-oxobutanoic acid + L-Glutamate (R01214, EC 2.6.1.42). Catalysed by branched-chain amino acid aminotransferase: ilvE (EM595_0141).
(6) New starting compound: 2-Oxobutanoate <=> (S)-2-Aceto-2-hydroxybutanoate. Pyruvate + 2-Oxobutanoate <=> (S)-2-Aceto-2-hydroxybutanoate + CO2 (R08648, EC 2.2.1.6). Catalysed by acetolactate synthase I/II/III large subunit: ilvG, ilvI, budB; acetolactate synthase I/III small subunit: ilvH; acetolactate synthase II small subunit: ilvM.
(7) (S)-2-Aceto-2-hydroxybutanoate <=> (R)-3-Hydroxy-3-methyl-2-oxopentanoate (R05069, EC 1.1.1.86). Catalysed by ketol-acid reductoisomerase: ilvC.
(8) (R)-3-Hydroxy-3-methyl-2-oxopentanoate <=> (R)-2,3-Dihydroxy-3-methylpentanoate. (R)-2,3-Dihydroxy-3-methylpentanoate + NADP+ <=> (R)-3-Hydroxy-3-methyl-2-oxopentanoate + NADPH + H+ (R05068, EC 1.1.1.86). Catalysed by ketol-acid reductoisomerase: ilvC.
(9) (R)-2,3-Dihydroxy-3-methylpentanoate <=> (S)-3-Methyl-2-oxopentanoic acid. (R)-2,3-Dihydroxy-3-methylpentanoate <=> (S)-3-Methyl-2-oxopentanoic acid + H2O (R05070, EC 4.2.1.9). Catalysed by dihydroxy-acid dehydratase: ilvD.
(10) (S)-3-Methyl-2-oxopentanoic acid <=> L-Isoleucine. L-Isoleucine + 2-Oxoglutarate <=> (S)-3-Methyl-2-oxopentanoic acid + L-Glutamate (R02199, EC 2.6.1.42). Catalysed by branched-chain amino acid aminotransferase: ilvE.

[Reaction sequence 3]
(1) 5-Phospho-alpha-D-ribose 1-diphosphate <=> 1-(5-Phospho-D-ribosyl)-ATP. 1-(5-Phospho-D-ribosyl)-ATP + Diphosphate <=> ATP + 5-Phospho-alpha-D-ribose 1-diphosphate (R01071, EC 2.4.2.17). Catalysed by ATP phosphoribosyltransferase: hisG (EM595_2354).
(2) 1-(5-Phospho-D-ribosyl)-ATP <=> Phosphoribosyl-AMP. 1-(5-Phospho-D-ribosyl)-ATP + H2O <=> Phosphoribosyl-AMP + Diphosphate (R04035, EC 3.6.1.31). Catalysed by phosphoribosyl-AMP cyclohydrolase / phosphoribosyl-ATP pyrophosphohydrolase: hisI (EM595_2361).
(3) Phosphoribosyl-AMP <=> 5-(5-Phospho-D-ribosylaminoformimino)-1-(5-phosphoribosyl)-imidazole-4-carboxamide. Phosphoribosyl-AMP + H2O <=> 5-(5-Phospho-D-ribosylaminoformimino)-1-(5-phosphoribosyl)-imidazole-4-carboxamide (R04037, EC 3.5.4.19). Catalysed by phosphoribosyl-AMP cyclohydrolase / phosphoribosyl-ATP pyrophosphohydrolase: hisI.
(4) 5-(5-Phospho-D-ribosylaminoformimino)-1-(5-phosphoribosyl)-imidazole-4-carboxamide <=> N-(5'-Phospho-D-1'-ribulosylformimino)-5-amino-1-(5''-phospho-D-ribosyl)-4-imidazolecarboxamide (R04640, EC 5.3.1.16). Catalysed by phosphoribosylformimino-5-aminoimidazole carboxamide ribotide isomerase: hisA (EM595_2359).
(5) N-(5'-Phospho-D-1'-ribulosylformimino)-5-amino-1-(5''-phospho-D-ribosyl)-4-imidazolecarboxamide <=> D-erythro-1-(Imidazol-4-yl)glycerol 3-phosphate. N-(5'-Phospho-D-1'-ribulosylformimino)-5-amino-1-(5''-phospho-D-ribosyl)-4-imidazolecarboxamide + L-Glutamine <=> D-erythro-1-(Imidazol-4-yl)glycerol 3-phosphate + 1-(5'-Phosphoribosyl)-5-amino-4-imidazolecarboxamide + L-Glutamate (R04558, EC 4.3.2.10). Catalysed by imidazole glycerol-phosphate synthase subunit HisF: hisF (EM595_2360); imidazole glycerol-phosphate synthase subunit HisH: hisH (EM595_2358).
(6) D-erythro-1-(Imidazol-4-yl)glycerol 3-phosphate <=> 3-(Imidazol-4-yl)-2-oxopropyl phosphate. D-erythro-1-(Imidazol-4-yl)glycerol 3-phosphate <=> 3-(Imidazol-4-yl)-2-oxopropyl phosphate + H2O (R03457, EC 4.2.1.19). Catalysed by imidazoleglycerol-phosphate dehydratase / histidinol-phosphatase: hisB (EM595_2357).
(7) 3-(Imidazol-4-yl)-2-oxopropyl phosphate <=> L-Histidinol phosphate. L-Histidinol phosphate + 2-Oxoglutarate <=> 3-(Imidazol-4-yl)-2-oxopropyl phosphate + L-Glutamate (R03243, EC 2.6.1.9). Catalysed by histidinol-phosphate aminotransferase: hisC (EM595_2356).
(8) L-Histidinol phosphate <=> L-Histidinol. L-Histidinol phosphate + H2O <=> L-Histidinol + Orthophosphate (R03013, EC 3.1.3.15). Catalysed by imidazoleglycerol-phosphate dehydratase / histidinol-phosphatase: hisB; histidinol-phosphatase: EM595_1238.
(9) L-Histidinol <=> L-Histidinal. L-Histidinol + NAD+ <=> L-Histidinal + NADH + H+ (R03012, EC 1.1.1.23). Catalysed by histidinol dehydrogenase: hisD (EM595_2355).
(10) L-Histidinal <=> L-Histidine. L-Histidinal + H2O + NAD+ <=> L-Histidine + NADH + H+ (R01163, EC 1.1.1.23). Catalysed by histidinol dehydrogenase: hisD.

[Reaction sequence 4]
(1) GTP <=> 2,5-Diamino-6-(5-phospho-D-ribosylamino)pyrimidin-4(3H)-one. GTP + 4 H2O <=> Formate + 2,5-Diamino-6-(5-phospho-D-ribosylamino)pyrimidin-4(3H)-one + 2 Orthophosphate (R00425, EC 3.5.4.25). Catalysed by GTP cyclohydrolase II: ribA (EM595_1947).
(2) 2,5-Diamino-6-(5-phospho-D-ribosylamino)pyrimidin-4(3H)-one <=> 5-Amino-6-(5'-phosphoribosylamino)uracil. 2,5-Diamino-6-(5-phospho-D-ribosylamino)pyrimidin-4(3H)-one + H2O <=> 5-Amino-6-(5'-phosphoribosylamino)uracil + Ammonia (R03459, EC 3.5.4.26). Catalysed by diaminohydroxyphosphoribosylaminopyrimidine deaminase / 5-amino-6-(5-phosphoribosylamino)uracil reductase: ribD (EM595_0952).
(3) 5-Amino-6-(5'-phosphoribosylamino)uracil <=> 5-Amino-6-(5'-phospho-D-ribitylamino)uracil. 5-Amino-6-(5'-phospho-D-ribitylamino)uracil + NADP+ <=> 5-Amino-6-(5'-phosphoribosylamino)uracil + NADPH + H+ (R03458, EC 1.1.1.193). Catalysed by diaminohydroxyphosphoribosylaminopyrimidine deaminase / 5-amino-6-(5-phosphoribosylamino)uracil reductase: ribD.
(4) 5-Amino-6-(5'-phospho-D-ribitylamino)uracil <=> 5-Amino-6-(1-D-ribitylamino)uracil. 5-Amino-6-(5'-phospho-D-ribitylamino)uracil + H2O <=> 5-Amino-6-(1-D-ribitylamino)uracil + Orthophosphate (R07280, EC 3.1.3.104). Catalysed by FMN hydrolase / 5-amino-6-(5-phospho-D-ribitylamino)uracil phosphatase: ybjI (EM595_1046); FMN hydrolase / 5-amino-6-(5-phospho-D-ribitylamino)uracil phosphatase: yigB (EM595_3315).
(5) New starting compound: D-Ribulose 5-phosphate <=> L-3,4-Dihydroxybutan-2-one 4-phosphate. D-Ribulose 5-phosphate <=> L-3,4-Dihydroxybutan-2-one 4-phosphate + Formate (R07281, EC 4.1.99.12). Catalysed by 3,4-dihydroxy 2-butanone 4-phosphate synthase: ribB (EM595_0533).
(6) 5-Amino-6-(1-D-ribitylamino)uracil + L-3,4-Dihydroxybutan-2-one 4-phosphate <=> 6,7-Dimethyl-8-(D-ribityl)lumazine. 5-Amino-6-(1-D-ribitylamino)uracil + L-3,4-Dihydroxybutan-2-one 4-phosphate <=> 6,7-Dimethyl-8-(D-ribityl)lumazine + 2 H2O + Orthophosphate (R04457, EC 2.5.1.78). Catalysed by 6,7-dimethyl-8-ribityllumazine synthase: ribH (EM595_0953).
(7) 6,7-Dimethyl-8-(D-ribityl)lumazine <=> Riboflavin. 2 6,7-Dimethyl-8-(D-ribityl)lumazine <=> Riboflavin + 5-Amino-6-(1-D-ribitylamino)uracil (R00066, EC 2.5.1.9). Catalysed by riboflavin synthase: ribE (EM595_1691).
(8) Riboflavin <=> FMN. ATP + Riboflavin <=> ADP + FMN (R00549, EC 2.7.1.26). Catalysed by riboflavin kinase / FMN adenylyltransferase: ribF (EM595_0680).
(9) FMN <=> FAD. ATP + FMN <=> Diphosphate + FAD (R00161, EC 2.7.7.2). Catalysed by riboflavin kinase / FMN adenylyltransferase: ribF.

[Reaction sequence 5]
(1) Chorismate <=> 4-Hydroxybenzoate. 4-Hydroxybenzoate + Pyruvate <=> Chorismate (R01302, EC 4.1.3.40). Catalysed by chorismate lyase: ubiC (EM595_3205).
(2) 4-Hydroxybenzoate + all-trans-Polyprenyl diphosphate <=> 4-Hydroxy-3-polyprenylbenzoate. all-trans-Polyprenyl diphosphate + 4-Hydroxybenzoate <=> 4-Hydroxy-3-polyprenylbenzoate + Diphosphate (R05000, EC 2.5.1.39). Catalysed by 4-hydroxybenzoate polyprenyltransferase: ubiA (EM595_3204).
(3) 4-Hydroxy-3-polyprenylbenzoate <=> 2-Polyprenylphenol. 2-Polyprenylphenol + CO2 <=> 4-Hydroxy-3-polyprenylbenzoate (R04985, EC 4.1.1.98). Catalysed by 4-hydroxy-3-polyprenylbenzoate decarboxylase: yigC (EM595_3286); flavin prenyltransferase: ubiX (EM595_2525).
(4) 2-Polyprenylphenol <=> 2-Polyprenyl-6-hydroxyphenol. 2-Polyprenylphenol + NADPH + H+ + Oxygen <=> 2-Polyprenyl-6-hydroxyphenol + NADP+ + H2O (R08768, EC 1.14.13.240). Catalysed by 2-polyprenylphenol 6-hydroxylase: visC (EM595_2896).
(5) 2-Polyprenyl-6-hydroxyphenol <=> 2-Polyprenyl-6-methoxyphenol. 2-Polyprenyl-6-hydroxyphenol + S-Adenosyl-L-methionine <=> 2-Polyprenyl-6-methoxyphenol + S-Adenosyl-L-homocysteine (R08769, EC 2.1.1.222). Catalysed by 2-polyprenyl-6-hydroxyphenyl methylase / 3-demethylubiquinone-9 3-methyltransferase: ubiG (EM595_2487).
(6) 2-Polyprenyl-6-methoxyphenol <=> 2-Methoxy-6-all-trans-polyprenyl-1,4-benzoquinol. 2-Polyprenyl-6-methoxyphenol + Oxygen <=> 2-Methoxy-6-all-trans-polyprenyl-1,4-benzoquinol + H2O (R12658, EC 1.14.13.-). Catalysed by 2-octaprenyl-6-methoxyphenol hydroxylase: ubiH (EM595_2897).
(7) 2-Methoxy-6-all-trans-polyprenyl-1,4-benzoquinol <=> 5-Methoxy-2-methyl-3-(all-trans-polyprenyl)benzene-1,4-diol. S-Adenosyl-L-methionine + 2-Methoxy-6-all-trans-polyprenyl-1,4-benzoquinol <=> S-Adenosyl-L-homocysteine + 5-Methoxy-2-methyl-3-(all-trans-polyprenyl)benzene-1,4-diol (R09737, EC 2.1.1.201). Catalysed by demethylmenaquinone methyltransferase / 2-methoxy-6-polyprenyl-1,4-benzoquinol methylase: ubiE (EM595_3294).
(8) 5-Methoxy-2-methyl-3-(all-trans-polyprenyl)benzene-1,4-diol <=> 3-Demethylubiquinol. 5-Methoxy-2-methyl-3-(all-trans-polyprenyl)benzene-1,4-diol + Reduced acceptor + Oxygen <=> 3-Demethylubiquinol + Acceptor + H2O (R12067, EC 1.14.99.60). Catalysed by 3-demethoxyubiquinol 3-hydroxylase: ubiF (EM595_1082).
(9) 3-Demethylubiquinol <=> Ubiquinol. S-Adenosyl-L-methionine + 3-Demethylubiquinol <=> S-Adenosyl-L-homocysteine + Ubiquinol (R12657, EC 2.1.1.64). Catalysed by 2-polyprenyl-6-hydroxyphenyl methylase / 3-demethylubiquinone-9 3-methyltransferase: ubiG.

[Reaction sequence 6]
(1) D-Glyceraldehyde 3-phosphate + Pyruvate <=> 1-Deoxy-D-xylulose 5-phosphate. Pyruvate + D-Glyceraldehyde 3-phosphate <=> 1-Deoxy-D-xylulose 5-phosphate + CO2 (R05636, EC 2.2.1.7). Catalysed by 1-deoxy-D-xylulose-5-phosphate synthase: dxs (EM595_0958).
(2) 1-Deoxy-D-xylulose 5-phosphate <=> 2-C-Methyl-D-erythritol 4-phosphate. 2-C-Methyl-D-erythritol 4-phosphate + NADP+ <=> 1-Deoxy-D-xylulose 5-phosphate + NADPH + H+ (R05688, EC 1.1.1.267). Catalysed by 1-deoxy-D-xylulose-5-phosphate reductoisomerase: dxr (EM595_0807).
(3) 2-C-Methyl-D-erythritol 4-phosphate <=> 4-(Cytidine 5'-diphospho)-2-C-methyl-D-erythritol. 2-C-Methyl-D-erythritol 4-phosphate + CTP <=> 4-(Cytidine 5'-diphospho)-2-C-methyl-D-erythritol + Diphosphate (R05633, EC 2.7.7.60). Catalysed by 2-C-methyl-D-erythritol 4-phosphate cytidylyltransferase: ispD (EM595_2805).
(4) 4-(Cytidine 5'-diphospho)-2-C-methyl-D-erythritol <=> 2-Phospho-4-(cytidine 5'-diphospho)-2-C-methyl-D-erythritol. 4-(Cytidine 5'-diphospho)-2-C-methyl-D-erythritol + ATP <=> 2-Phospho-4-(cytidine 5'-diphospho)-2-C-methyl-D-erythritol + ADP (R05634, EC 2.7.1.148). Catalysed by 4-diphosphocytidyl-2-C-methyl-D-erythritol kinase: ispE (EM595_1603).
(5) 2-Phospho-4-(cytidine 5'-diphospho)-2-C-methyl-D-erythritol <=> 2-C-Methyl-D-erythritol 2,4-cyclodiphosphate. 2-Phospho-4-(cytidine 5'-diphospho)-2-C-methyl-D-erythritol <=> 2-C-Methyl-D-erythritol 2,4-cyclodiphosphate + CMP (R05637, EC 4.6.1.12). Catalysed by 2-C-methyl-D-erythritol 2,4-cyclodiphosphate synthase: ispF (EM595_2804).
(6) 2-C-Methyl-D-erythritol 2,4-cyclodiphosphate <=> 1-Hydroxy-2-methyl-2-butenyl 4-diphosphate. 2-C-Methyl-D-erythritol 2,4-cyclodiphosphate + 2 Reduced ferredoxin <=> 1-Hydroxy-2-methyl-2-butenyl 4-diphosphate + H2O + 2 Oxidized ferredoxin (R08689, EC 1.17.7.1). Catalysed by (E)-4-hydroxy-3-methylbut-2-enyl-diphosphate synthase: ispG (EM595_2674). Alternatively: 1-Hydroxy-2-methyl-2-butenyl 4-diphosphate + H2O + Oxidized flavodoxin <=> 2-C-Methyl-D-erythritol 2,4-cyclodiphosphate + Reduced flavodoxin (R10859, EC 1.17.7.3). Catalysed by (E)-4-hydroxy-3-methylbut-2-enyl-diphosphate synthase: ispG.
(7) 1-Hydroxy-2-methyl-2-butenyl 4-diphosphate <=> Isopentenyl diphosphate. 1-Hydroxy-2-methyl-2-butenyl 4-diphosphate + 2 Reduced ferredoxin + 2 H+ <=> Isopentenyl diphosphate + 2 Oxidized ferredoxin + H2O (R05884, EC 1.17.7.4). Catalysed by 4-hydroxy-3-methylbut-2-en-1-yl diphosphate reductase: ispH (EM595_0684).
(8) Isopentenyl diphosphate <=> Dimethylallyl diphosphate (R01123, EC 5.3.3.2). Catalysed by isopentenyl-diphosphate Delta-isomerase: fni (EM595_0221).

[Reaction sequence 7]
(1) L-Glutamyl-tRNA(Glu) <=> (S)-4-Amino-5-oxopentanoate. Reaction R04109 (hemA), as in step 2 of reaction sequence 1.
(2) (S)-4-Amino-5-oxopentanoate <=> 5-Aminolevulinate. Reaction R02272 (hemL), as in step 3 of reaction sequence 1.
(3) 5-Aminolevulinate <=> Porphobilinogen. Reaction R00036 (hemB), as in step 4 of reaction sequence 1.
(4) Porphobilinogen <=> Hydroxymethylbilane. Reaction R00084 (hemC), as in step 5 of reaction sequence 1.
(5) Hydroxymethylbilane <=> Uroporphyrinogen III. Reaction R03165 (hemD), as in step 6 of reaction sequence 1.
(6) Uroporphyrinogen III <=> Precorrin 2. 2 S-Adenosyl-L-methionine + Uroporphyrinogen III <=> 2 S-Adenosyl-L-homocysteine + Precorrin 2 (R03194, EC 2.1.1.107). Catalysed by uroporphyrin-III C-methyltransferase / precorrin-2 dehydrogenase / sirohydrochlorin ferrochelatase: cysG2 (EM595_2811); uroporphyrin-III C-methyltransferase: cysG1 (EM595_1630); uroporphyrin-III C-methyltransferase: hemX (EM595_3323).
(7) Precorrin 2 <=> Sirohydrochlorin. Precorrin 2 + NAD+ <=> Sirohydrochlorin + NADH + H+ (R03947, EC 1.3.1.76). Catalysed by uroporphyrin-III C-methyltransferase / precorrin-2 dehydrogenase / sirohydrochlorin ferrochelatase: cysG2.
(8) Sirohydrochlorin <=> Siroheme. Siroheme + 2 H+ <=> Fe2+ + Sirohydrochlorin (R02864, EC 4.99.1.4). Catalysed by uroporphyrin-III C-methyltransferase / precorrin-2 dehydrogenase / sirohydrochlorin ferrochelatase: cysG2.

[Reaction sequence 8]
(1) Chorismate <=> 4-Hydroxybenzoate. Reaction R01302 (ubiC), as in step 1 of reaction sequence 5.
(2) 4-Hydroxybenzoate + all-trans-Polyprenyl diphosphate <=> 4-Hydroxy-3-polyprenylbenzoate. Reaction R05000 (ubiA), as in step 2 of reaction sequence 5.
(3) 4-Hydroxy-3-polyprenylbenzoate <=> 2-Polyprenylphenol. Reaction R04985 (yigC, ubiX), as in step 3 of reaction sequence 5.
(4) 2-Polyprenylphenol <=> 2-Polyprenyl-6-hydroxyphenol. 2-Polyprenylphenol + Prephenate + Acceptor <=> 2-Polyprenyl-6-hydroxyphenol + Phenylpyruvate + CO2 + Reduced acceptor (R13439, EC 1.97.1.15). Catalysed by 2-(all-trans-polyprenyl)phenol 6-hydroxylase (prephenate) UbiU: yhbU (EM595_p0120); 2-(all-trans-polyprenyl)phenol 6-hydroxylase (prephenate) UbiV: yhbV (EM595_p0119).
(5) 2-Polyprenyl-6-hydroxyphenol <=> 2-Polyprenyl-6-methoxyphenol. Reaction R08769 (ubiG), as in step 5 of reaction sequence 5.
(6) 2-Polyprenyl-6-methoxyphenol <=> 2-Methoxy-6-all-trans-polyprenyl-1,4-benzoquinol. 2-Polyprenyl-6-methoxyphenol + Prephenate + Acceptor <=> 2-Methoxy-6-all-trans-polyprenyl-1,4-benzoquinol + Phenylpyruvate + CO2 + Reduced acceptor (R13440, EC 1.97.1.15). Catalysed by 2-(all-trans-polyprenyl)phenol 6-hydroxylase (prephenate) UbiU: yhbU; 2-(all-trans-polyprenyl)phenol 6-hydroxylase (prephenate) UbiV: yhbV.
(7) 2-Methoxy-6-all-trans-polyprenyl-1,4-benzoquinol <=> 5-Methoxy-2-methyl-3-(all-trans-polyprenyl)benzene-1,4-diol. Reaction R09737 (ubiE), as in step 7 of reaction sequence 5.
(8) 5-Methoxy-2-methyl-3-(all-trans-polyprenyl)benzene-1,4-diol <=> 3-Demethylubiquinol. 5-Methoxy-2-methyl-3-(all-trans-polyprenyl)benzene-1,4-diol + Prephenate + Acceptor <=> 3-Demethylubiquinol + Phenylpyruvate + CO2 + Reduced acceptor (R13441, EC 1.97.1.15). Catalysed by 2-(all-trans-polyprenyl)phenol 6-hydroxylase (prephenate) UbiU: yhbU; 2-(all-trans-polyprenyl)phenol 6-hydroxylase (prephenate) UbiV: yhbV.
(9) 3-Demethylubiquinol <=> Ubiquinol. Reaction R12657 (ubiG), as in step 9 of reaction sequence 5.

[Reaction sequence 9]
(1) Phosphoenolpyruvate + D-Erythrose 4-phosphate <=> 2-Dehydro-3-deoxy-D-arabino-heptonate 7-phosphate. Phosphoenolpyruvate + D-Erythrose 4-phosphate + H2O <=> 2-Dehydro-3-deoxy-D-arabino-heptonate 7-phosphate + Orthophosphate (R01826, EC 2.5.1.54). Catalysed by 3-deoxy-7-phosphoheptulonate synthase: aroG (EM595_1138), aroH (EM595_1675), aroF (EM595_2774).
(2) 2-Dehydro-3-deoxy-D-arabino-heptonate 7-phosphate <=> 3-Dehydroquinate. 2-Dehydro-3-deoxy-D-arabino-heptonate 7-phosphate <=> 3-Dehydroquinate + Orthophosphate (R03083, EC 4.2.3.4). Catalysed by 3-dehydroquinate synthase: aroB (EM595_0327).
(3) 3-Dehydroquinate <=> 3-Dehydroshikimate. 3-Dehydroquinate <=> 3-Dehydroshikimate + H2O (R03084, EC 4.2.1.10). Catalysed by 3-dehydroquinate dehydratase II: aroQ (EM595_0421).
(4) 3-Dehydroshikimate <=> Shikimate. Shikimate + NADP+ <=> 3-Dehydroshikimate + NADPH + H+ (R02413, EC 1.1.1.25). Catalysed by shikimate dehydrogenase: aroE (EM595_0404).
(5) Shikimate <=> Shikimate 3-phosphate. ATP + Shikimate <=> ADP + Shikimate 3-phosphate (R02412, EC 2.7.1.71). Catalysed by shikimate kinase: aroK (EM595_0326), aroL (EM595_0923).
(6) Shikimate 3-phosphate <=> 5-O-(1-Carboxyvinyl)-3-phosphoshikimate. Phosphoenolpyruvate + Shikimate 3-phosphate <=> Orthophosphate + 5-O-(1-Carboxyvinyl)-3-phosphoshikimate (R03460, EC 2.5.1.19). Catalysed by 3-phosphoshikimate 1-carboxyvinyltransferase: aroA (EM595_1287).
(7) 5-O-(1-Carboxyvinyl)-3-phosphoshikimate <=> Chorismate. 5-O-(1-Carboxyvinyl)-3-phosphoshikimate <=> Chorismate + Orthophosphate (R01714, EC 4.2.3.5). Catalysed by chorismate synthase: aroC (EM595_2551).

[Reaction sequence 10]
(1) Chorismate <=> Anthranilate. Chorismate + Ammonia <=> Anthranilate + Pyruvate + H2O (R00985, EC 4.1.3.27). Catalysed by anthranilate synthase component I: trpE (EM595_1961); anthranilate synthase component II: trpG (EM595_1962). Alternatively: Chorismate + L-Glutamine <=> Anthranilate + Pyruvate + L-Glutamate (R00986, EC 4.1.3.27). Catalysed by anthranilate synthase component I: trpE; anthranilate synthase component II: trpG.
(2) Anthranilate <=> N-(5-Phospho-D-ribosyl)anthranilate. N-(5-Phospho-D-ribosyl)anthranilate + Diphosphate <=> Anthranilate + 5-Phospho-alpha-D-ribose 1-diphosphate (R01073, EC 2.4.2.18). Catalysed by anthranilate phosphoribosyltransferase: trpD (EM595_1963).
(3) N-(5-Phospho-D-ribosyl)anthranilate <=> 1-(2-Carboxyphenylamino)-1-deoxy-D-ribulose 5-phosphate (R03509, EC 5.3.1.24). Catalysed by indole-3-glycerol phosphate synthase / phosphoribosylanthranilate isomerase: trpC (EM595_1964).
(4) 1-(2-Carboxyphenylamino)-1-deoxy-D-ribulose 5-phosphate <=> Indoleglycerol phosphate. 1-(2-Carboxyphenylamino)-1-deoxy-D-ribulose 5-phosphate <=> Indoleglycerol phosphate + CO2 + H2O (R03508, EC 4.1.1.48). Catalysed by indole-3-glycerol phosphate synthase / phosphoribosylanthranilate isomerase: trpC.
(5) Indoleglycerol phosphate <=> L-Tryptophan. L-Serine + Indoleglycerol phosphate <=> L-Tryptophan + D-Glyceraldehyde 3-phosphate + H2O (R02722, EC 4.2.1.20). Catalysed by tryptophan synthase alpha chain: trpA (EM595_1966); tryptophan synthase beta chain: trpB (EM595_1965).

[Reaction sequence 11]
(1) L-Aspartate <=> 4-Phospho-L-aspartate. ATP + L-Aspartate <=> ADP + 4-Phospho-L-aspartate (R00480, EC 2.7.2.4). Catalysed by aspartate kinase: lysC (EM595_3223); bifunctional aspartokinase / homoserine dehydrogenase 1: thrA (EM595_0667); bifunctional aspartokinase / homoserine dehydrogenase 2: metL (EM595_0120).
(2) 4-Phospho-L-aspartate <=> L-Aspartate 4-semialdehyde. L-Aspartate 4-semialdehyde + Orthophosphate + NADP+ <=> 4-Phospho-L-aspartate + NADPH + H+ (R02291, EC 1.2.1.11). Catalysed by aspartate-semialdehyde dehydrogenase: asd (EM595_0292).
(3) L-Aspartate 4-semialdehyde <=> L-Homoserine. L-Homoserine + NAD+ <=> L-Aspartate 4-semialdehyde + NADH + H+ (R01773, EC 1.1.1.3). Catalysed by bifunctional aspartokinase / homoserine dehydrogenase 1: thrA; bifunctional aspartokinase / homoserine dehydrogenase 2: metL. Alternatively: L-Homoserine + NADP+ <=> L-Aspartate 4-semialdehyde + NADPH + H+ (R01775, EC 1.1.1.3). Catalysed by bifunctional aspartokinase / homoserine dehydrogenase 1: thrA; bifunctional aspartokinase / homoserine dehydrogenase 2: metL.
(4) L-Homoserine <=> O-Phospho-L-homoserine. ATP + L-Homoserine <=> ADP + O-Phospho-L-homoserine (R01771, EC 2.7.1.39). Catalysed by homoserine kinase: thrB (EM595_0668).
(5) O-Phospho-L-homoserine <=> L-Threonine. O-Phospho-L-homoserine + H2O <=> L-Threonine + Orthophosphate (R01466, EC 4.2.3.1). Catalysed by threonine synthase: thrC (EM595_0669).

[Reaction sequence 12 (genes listed for only part of it)]
(1) Geranylgeranyl diphosphate <=> Prephytoene diphosphate. 2 Geranylgeranyl diphosphate <=> Diphosphate + Prephytoene diphosphate (R02065, EC 2.5.1.32). Catalysed by 15-cis-phytoene synthase: crtB (EM595_0217).
(2) Prephytoene diphosphate <=> 15-cis-Phytoene. Prephytoene diphosphate <=> Diphosphate + 15-cis-Phytoene (R04218, EC 2.5.1.32). Catalysed by 15-cis-phytoene synthase: crtB.
(3) 15-cis-Phytoene <=> 15,9'-dicis-Phytofluene. Reaction R09653. No gene is listed for this step.
(4) 15,9'-dicis-Phytofluene <=> 9,15,9'-tricis-zeta-Carotene. Reaction R09654. No gene is listed for this step.
(5) 9,15,9'-tricis-zeta-Carotene <=> 9,9'-dicis-zeta-Carotene. Reaction R09655. No gene is listed for this step.
(6) 9,9'-dicis-zeta-Carotene <=> 7,9,9'-tricis-Neurosporene. Reaction R09656. No gene is listed for this step.
(7) 7,9,9'-tricis-Neurosporene <=> 7,9,7',9'-tetracis-Lycopene. Reaction R09658. No gene is listed for this step.
(8) 7,9,7',9'-tetracis-Lycopene <=> Lycopene. Reaction R07512. No gene is listed for this step.
(9) From the product of step 2: 15-cis-Phytoene <=> all-trans-Phytofluene. 15-cis-Phytoene + Acceptor <=> all-trans-Phytofluene + Reduced acceptor (R09692, EC 1.3.99.28, 1.3.99.29, 1.3.99.31). Catalysed by phytoene desaturase: crtI (EM595_0218).
(10) all-trans-Phytofluene <=> all-trans-zeta-Carotene. all-trans-Phytofluene + Acceptor <=> all-trans-zeta-Carotene + Reduced acceptor (R04787, EC 1.3.99.28, 1.3.99.29, 1.3.99.31). Catalysed by phytoene desaturase: crtI.
(11) all-trans-zeta-Carotene <=> all-trans-Neurosporene. all-trans-zeta-Carotene + Reduced acceptor + Oxygen <=> all-trans-Neurosporene + 2 H2O + Acceptor (R04798, EC 1.3.99.26, 1.3.99.28, 1.3.99.31). Catalysed by phytoene desaturase: crtI.
(12) all-trans-Neurosporene <=> Lycopene. all-trans-Neurosporene + Reduced acceptor + Oxygen <=> Lycopene + Acceptor + 2 H2O (R04800, EC 1.3.99.26, 1.3.99.31). Catalysed by phytoene desaturase: crtI.

[Reaction sequence 13]
(1) D-Glucose 1-phosphate <=> ADP-glucose. ATP + D-Glucose 1-phosphate <=> Diphosphate + ADP-glucose (R00948, EC 2.7.7.27). Catalysed by glucose-1-phosphate adenylyltransferase: glgC (EM595_0295).
(2) ADP-glucose <=> Amylose. ADP-glucose + Amylose <=> ADP + Amylose (R02421, EC 2.4.1.21). Catalysed by starch synthase: glgA (EM595_0296).
(3) Amylose <=> Starch (R02110, EC 2.4.1.18). Catalysed by 1,4-alpha-glucan branching enzyme: glgB (EM595_0293).
(4) Starch <=> Maltodextrin. Starch + n H2O <=> (n+1) Maltodextrin (R11261, EC 3.2.1.68). Catalysed by isoamylase: glgX2 (EM595_3219).
(5) Maltodextrin <=> 1-alpha-D-[(1->4)-alpha-D-Glucosyl](n-1)-alpha-D-glucopyranoside (R01824, EC 5.4.99.15). Catalysed by (1->4)-alpha-D-glucan 1-alpha-D-glucosylmutase: treY (EM595_3218).
(6) 1-alpha-D-[(1->4)-alpha-D-Glucosyl](n-1)-alpha-D-glucopyranoside <=> alpha,alpha-Trehalose. 1-alpha-D-[(1->4)-alpha-D-Glucosyl](n-1)-alpha-D-glucopyranoside + H2O <=> alpha,alpha-Trehalose + Maltodextrin (R11256, EC 3.2.1.141). Catalysed by maltooligosyltrehalose trehalohydrolase: treZ (EM595_3217).

[Reaction sequence 14]
(1) L-Valine <=> 3-Methyl-2-oxobutanoic acid. Reaction R01214 (ilvE), as in step 5 of reaction sequence 2.
(2) 3-Methyl-2-oxobutanoic acid <=> 2-Dehydropantoate. 5,10-Methylenetetrahydrofolate + 3-Methyl-2-oxobutanoic acid + H2O <=> Tetrahydrofolate + 2-Dehydropantoate (R01226, EC 2.1.2.11). Catalysed by 3-methyl-2-oxobutanoate hydroxymethyltransferase: panB (EM595_0780).
(3) 2-Dehydropantoate <=> (R)-Pantoate. (R)-Pantoate + NADP+ <=> 2-Dehydropantoate + NADPH + H+ (R02472, EC 1.1.1.169). Catalysed by 2-dehydropantoate 2-reductase: apbA (EM595_0963), EM595_2324.
(4) New starting compound: L-Aspartate <=> beta-Alanine. L-Aspartate <=> beta-Alanine + CO2 (R00489, EC 4.1.1.11). Catalysed by aspartate 1-decarboxylase: panD (EM595_0778).
(5) (R)-Pantoate + beta-Alanine <=> Pantothenate. ATP + (R)-Pantoate + beta-Alanine <=> AMP + Diphosphate + Pantothenate (R02473, EC 6.3.2.1). Catalysed by pantoate--beta-alanine ligase: panC (EM595_0779).

[Reaction sequence 15]
(1) 3-Methyl-2-oxobutanoic acid + Acetyl-CoA <=> alpha-Isopropylmalate. alpha-Isopropylmalate + CoA <=> Acetyl-CoA + 3-Methyl-2-oxobutanoic acid + H2O (R01213, EC 2.3.3.13). Catalysed by 2-isopropylmalate synthase: leuA (EM595_0711), leuA (EM595_p0275).
(2) alpha-Isopropylmalate <=> (2R,3S)-3-Isopropylmalate. alpha-Isopropylmalate <=> 2-Isopropylmaleate + H2O (R03968, EC 4.2.1.33). Catalysed by 3-isopropylmalate/(R)-2-methylmalate dehydratase large subunit: leuC (EM595_0709); 3-isopropylmalate/(R)-2-methylmalate dehydratase small subunit: leuD (EM595_0708). Then: (2R,3S)-3-Isopropylmalate <=> 2-Isopropylmaleate + H2O (R04001, EC 4.2.1.33). Catalysed by 3-isopropylmalate/(R)-2-methylmalate dehydratase large subunit: leuC; 3-isopropylmalate/(R)-2-methylmalate dehydratase small subunit: leuD.
(3) (2R,3S)-3-Isopropylmalate => 4-Methyl-2-oxopentanoate. (2R,3S)-3-Isopropylmalate + NAD+ <=> (2S)-2-Isopropyl-3-oxosuccinate + NADH + H+ (R04426, EC 1.1.1.85). Catalysed by 3-isopropylmalate dehydrogenase: leuB (EM595_0710). Then: 4-Methyl-2-oxopentanoate + CO2 <=> (2S)-2-Isopropyl-3-oxosuccinate (R01652). Non-enzymatic.

This pathway is Biosynthesis of secondary metabolites - Duffyella gerundensis.
KEGG pathway ege01110
Class: Pathway map
